342617.7 (emmamglass/PATHGENN): Sulfur metabolism
Organism: Streptococcus agalactiae CJB111
4 reactions and 4 genes.
The model file names no subsystems; reactions are grouped by the subsystem or pathway that their identifiers have in BiGG, VMH, KEGG or MetaCyc, so a group may be only a fragment of its pathway.
Gene identifiers with a prefix, such as cdc:CD196_1175, appear to be sequence matches in KEGG and can belong to other species.

1. 3'-Phospho-5'-Adenylyl Sulfate 3'-Phosphohydrolase, EC 3.1.3.7
   H2O + 3-phosphoadenylylsulfate -> Phosphate + APS  (cytosol)
   Genes: cdc:CD196_1175 or sag:SAG0537

2. thiosulfate:cyanide sulfurtranserase, EC 2.8.1.1
   HCN + H2S2O3 <-> Thiocyanate + H+ + Sulfite  (cytosol)
   Genes: fgu:SD28_01075

3. alkanesulfonate, reduced-FMN:oxygen oxidoreductase, EC 1.14.14.5
   Alkanesulfonate + O2 + FMNH2 <-> H2O + FMN + Sulfite + RCHO  (cytosol)
   Genes: pam:PANA_1376

4. L-Homocysteine Hydrogen-Sulfide-Lyase (Deaminating; 2-Oxobutanoate-Forming), EC 4.4.1.2
   H2O + Homocysteine -> NH3 + H+ + 2-Oxobutyrate + H2S  (cytosol)

Genes: cdc:CD196_1175, sag:SAG0537, fgu:SD28_01075, pam:PANA_1376